# Biosynthesis of amino acids - Mycoplasma struthionis
KEGG pathway mstr01230
Organism: Mycoplasma struthionis (Prokaryotes > Bacteria > Mycoplasmatota > Mycoplasma)
Projected from a reference pathway through KEGG orthologs, so not all of it need apply to this organism.
Only part of this genome's gene assignments is listed here.
Class: Pathway map

This map presents a modular architecture of the biosynthesis pathways of twenty amino acids, which may be viewed as consisting of the core part and its extensions. The core part is the KEGG module for conversion of three-carbon compounds from glyceraldehyde-3P to pyruvate, together with the pathways around serine and glycine. This KEGG module is the most conserved one in the KEGG MODULE database and is found in almost all the completely sequenced genomes. The extensions are the pathways containing the reaction modules RM001, RM033, RM032, and RM002 for biosynthesis of branched-chain amino acids (left) and basic amino acids (bottom), and the pathways for biosynthesis of histidine and aromatic amino acids (top right). It is interesting to note that the so-called essential amino acids that cannot be synthesized in human and other organisms generally appear in these extensions. Furthermore, the bottom extension of basic amino acids appears to be most divergent containing multiple pathways for lysine biosynthesis and multiple gene sets for arginine biosynthesis.

## Reactions
D-Glyceraldehyde 3-phosphate <=> 3-Phospho-D-glyceroyl phosphate. D-Glyceraldehyde 3-phosphate + Orthophosphate + NAD+ <=> 3-Phospho-D-glyceroyl phosphate + NADH + H+ (R01061, EC 1.2.1.12). Catalysed by glyceraldehyde 3-phosphate dehydrogenase (phosphorylating): gap (EGN60_01180).
Phosphoenolpyruvate => Pyruvate. ATP + Pyruvate <=> ADP + Phosphoenolpyruvate (R00200, EC 2.7.1.40). Catalysed by pyruvate kinase: pyk (EGN60_01240).
Carbamoyl phosphate + L-Ornithine => L-Citrulline. Carbamoyl phosphate + L-Ornithine <=> Orthophosphate + L-Citrulline (R01398, EC 2.1.3.3). Catalysed by ornithine carbamoyltransferase: argF (EGN60_00200).
D-Ribulose 5-phosphate <=> D-Ribose 5-phosphate. D-Ribose 5-phosphate <=> D-Ribulose 5-phosphate (R01056, EC 5.3.1.6). Catalysed by ribose 5-phosphate isomerase B: EGN60_01350.
D-Fructose 1,6-bisphosphate <=> D-Glyceraldehyde 3-phosphate. D-Fructose 1,6-bisphosphate <=> Glycerone phosphate + D-Glyceraldehyde 3-phosphate (R01068, EC 4.1.2.13). Catalysed by fructose-bisphosphate aldolase, class II: EGN60_01195.
L-Aspartate => L-Asparagine. ATP + L-Aspartate + Ammonia <=> AMP + Diphosphate + L-Asparagine (R00483, EC 6.3.1.1). Catalysed by aspartate--ammonia ligase: EGN60_01880.

## Modules complete in this genome
Glycolysis, core module involving three-carbon compounds (M00002)
